Carbon metabolism - Herbaspirillum seropedicae Z67
KEGG pathway hsz01200
Organism: Herbaspirillum seropedicae Z67 (Prokaryotes > Bacteria > Betaproteobacteria > Herbaspirillum)
Derived from the reference map by orthology, which does not show that the pathway is active here.
Class: Pathway map

[Citrate cycle (TCA cycle, Krebs cycle) (module M00009, complete in this genome)]
1) Acetyl-CoA + Oxaloacetate <=> Citrate. Citrate + CoA <=> Acetyl-CoA + H2O + Oxaloacetate (R00351, EC 2.3.3.1, 2.3.3.5). Catalysed by citrate synthase: ACP92_06375, gltA (ACP92_14885); 2-methylcitrate synthase: ACP92_15655.
2) Citrate => Isocitrate. Citrate <=> cis-Aconitate + H2O (R01325, EC 4.2.1.3). Catalysed by aconitate hydratase: acnA (ACP92_14935). Then: Isocitrate <=> cis-Aconitate + H2O (R01900, EC 4.2.1.3). Catalysed by aconitate hydratase: acnA. Alternatively: Citrate <=> Isocitrate (R01324, EC 4.2.1.3). Catalysed by aconitate hydratase: acnA.
3) Isocitrate => 2-Oxoglutarate. Isocitrate + NADP+ <=> Oxalosuccinate + NADPH + H+ (R01899, EC 1.1.1.42). Catalysed by isocitrate dehydrogenase: ACP92_07005, ACP92_12565. Then: Oxalosuccinate <=> 2-Oxoglutarate + CO2 (R00268, EC 1.1.1.42). Catalysed by isocitrate dehydrogenase: ACP92_07005, ACP92_12565. Alternatively: Isocitrate + NADP+ <=> 2-Oxoglutarate + CO2 + NADPH + H+ (R00267, EC 1.1.1.42). Catalysed by isocitrate dehydrogenase: ACP92_07005, ACP92_12565.
4) 2-Oxoglutarate + Enzyme N6-(lipoyl)lysine => [Dihydrolipoyllysine-residue succinyltransferase] S-succinyldihydrolipoyllysine. 2-Oxoglutarate + Thiamin diphosphate <=> 3-Carboxy-1-hydroxypropyl-ThPP + CO2 (R00621, EC 1.2.4.2). Catalysed by 2-oxoglutarate dehydrogenase E1 component: sucA (ACP92_14880). Then: 3-Carboxy-1-hydroxypropyl-ThPP + Enzyme N6-(lipoyl)lysine <=> [Dihydrolipoyllysine-residue succinyltransferase] S-succinyldihydrolipoyllysine + Thiamin diphosphate (R03316, EC 1.2.4.2). Catalysed by 2-oxoglutarate dehydrogenase E1 component: sucA. Alternatively: 2-Oxoglutarate + Enzyme N6-(lipoyl)lysine <=> [Dihydrolipoyllysine-residue succinyltransferase] S-succinyldihydrolipoyllysine + CO2 (R01700, EC 1.2.4.2). Catalysed by 2-oxoglutarate dehydrogenase E1 component: sucA.
5) [Dihydrolipoyllysine-residue succinyltransferase] S-succinyldihydrolipoyllysine => Succinyl-CoA + Enzyme N6-(dihydrolipoyl)lysine. Succinyl-CoA + Enzyme N6-(dihydrolipoyl)lysine <=> CoA + [Dihydrolipoyllysine-residue succinyltransferase] S-succinyldihydrolipoyllysine (R02570, EC 2.3.1.61). Catalysed by 2-oxoglutarate dehydrogenase E2 component (dihydrolipoamide succinyltransferase): ACP92_14875.
6) Enzyme N6-(dihydrolipoyl)lysine => Enzyme N6-(lipoyl)lysine. Enzyme N6-(dihydrolipoyl)lysine + NAD+ <=> Enzyme N6-(lipoyl)lysine + NADH + H+ (R07618, EC 1.8.1.4). Catalysed by dihydrolipoyl dehydrogenase: ACP92_07305, ACP92_14870.
7) Succinyl-CoA <=> Succinate. ATP + Succinate + CoA <=> ADP + Orthophosphate + Succinyl-CoA (R00405, EC 6.2.1.5). Catalysed by succinyl-CoA synthetase alpha subunit: ACP92_03285; succinyl-CoA synthetase beta subunit: sucC (ACP92_03280). Alternatively: Succinyl-CoA + Acetate <=> Acetyl-CoA + Succinate (R10343, EC 2.8.3.18). Catalysed by succinyl-CoA:acetate CoA-transferase: ACP92_00195.
8) Succinate <=> Fumarate. Quinone + Succinate <=> Hydroquinone + Fumarate (R02164, EC 1.3.5.1). Catalysed by succinate dehydrogenase flavoprotein subunit: ACP92_14900; succinate dehydrogenase iron-sulfur subunit: sdhB (ACP92_14895); succinate dehydrogenase cytochrome b subunit: ACP92_14910; succinate dehydrogenase membrane anchor subunit: ACP92_14905.
9) Fumarate <=> (S)-Malate. (S)-Malate <=> Fumarate + H2O (R01082, EC 4.2.1.2). Catalysed by fumarate hydratase, class I: ACP92_07750; fumarate hydratase, class II: ACP92_07600.
10) (S)-Malate => Oxaloacetate. (S)-Malate + NAD+ <=> Oxaloacetate + NADH + H+ (R00342, EC 1.1.1.37). Catalysed by malate dehydrogenase: ACP92_14920. Alternatively: (S)-Malate + Quinone <=> Oxaloacetate + Hydroquinone (R00361, EC 1.1.5.4). Catalysed by malate dehydrogenase (quinone): ACP92_21105.

[Methylcitrate cycle (module M00982, complete in this genome)]
1) Oxaloacetate + Propanoyl-CoA <=> 2-Methylcitrate. 2-Methylcitrate + CoA <=> Propanoyl-CoA + Oxaloacetate + H2O (R00931, EC 2.3.3.5). Catalysed by 2-methylcitrate synthase: ACP92_15655.
2) 2-Methylcitrate => 2-Methyl-trans-aconitate. 2-Methylcitrate <=> 2-Methyl-trans-aconitate + H2O (R11263, EC 4.2.1.117). Catalysed by 2-methylcitrate dehydratase (2-methyl-trans-aconitate forming): ACP92_11415.
3) 2-Methyl-trans-aconitate <=> (Z)-But-2-ene-1,2,3-tricarboxylate (R11264, EC 5.3.3.-). Catalysed by 2-methylaconitate isomerase: ACP92_11410.
4) (Z)-But-2-ene-1,2,3-tricarboxylate <=> (2S,3R)-3-Hydroxybutane-1,2,3-tricarboxylate. (2S,3R)-3-Hydroxybutane-1,2,3-tricarboxylate <=> (Z)-But-2-ene-1,2,3-tricarboxylate + H2O (R04425, EC 4.2.1.99). Catalysed by aconitate hydratase A / 2-methylisocitrate dehydratase: acnA.
5) (2S,3R)-3-Hydroxybutane-1,2,3-tricarboxylate <=> Succinate. (2S,3R)-3-Hydroxybutane-1,2,3-tricarboxylate <=> Pyruvate + Succinate (R00409, EC 4.1.3.30). Catalysed by isocitrate/methylisocitrate lyase: ACP92_10555; methylisocitrate lyase: prpB (ACP92_15660).
6) Succinate <=> Fumarate. Reaction R02164 (ACP92_14900, sdhB, ACP92_14910, ACP92_14905), as in step 8 of module M00009.
7) Fumarate <=> (S)-Malate. Reaction R01082 (ACP92_07750, ACP92_07600), as in step 9 of module M00009.
8) (S)-Malate => Oxaloacetate. Reaction R00342 (ACP92_14920), as in step 10 of module M00009. Alternatively: Reaction R00361 (ACP92_21105), as in step 10 of module M00009.

[Glycolysis, core module involving three-carbon compounds (module M00002, complete in this genome)]
1) Glycerone phosphate <=> D-Glyceraldehyde 3-phosphate. D-Glyceraldehyde 3-phosphate <=> Glycerone phosphate (R01015, EC 5.3.1.1). Catalysed by triosephosphate isomerase (TIM): ACP92_08795.
2) D-Glyceraldehyde 3-phosphate <=> 3-Phospho-D-glyceroyl phosphate. D-Glyceraldehyde 3-phosphate + Orthophosphate + NAD+ <=> 3-Phospho-D-glyceroyl phosphate + NADH + H+ (R01061, EC 1.2.1.12). Catalysed by glyceraldehyde 3-phosphate dehydrogenase (phosphorylating): gapA (ACP92_07115).
3) 3-Phospho-D-glyceroyl phosphate <=> 3-Phospho-D-glycerate. ATP + 3-Phospho-D-glycerate <=> ADP + 3-Phospho-D-glyceroyl phosphate (R01512, EC 2.7.2.3). Catalysed by phosphoglycerate kinase: ACP92_03345.
4) 3-Phospho-D-glycerate <=> 2-Phospho-D-glycerate. 2-Phospho-D-glycerate <=> 3-Phospho-D-glycerate (R01518, EC 5.4.2.11). Catalysed by 2,3-bisphosphoglycerate-dependent phosphoglycerate mutase: gpmA (ACP92_00815); 2,3-bisphosphoglycerate-dependent phosphoglycerate mutase: ACP92_02035.
5) 2-Phospho-D-glycerate <=> Phosphoenolpyruvate. 2-Phospho-D-glycerate <=> Phosphoenolpyruvate + H2O (R00658, EC 4.2.1.11). Catalysed by enolase 1/2/3: eno (ACP92_13895).
6) Phosphoenolpyruvate => Pyruvate. ATP + Pyruvate <=> ADP + Phosphoenolpyruvate (R00200, EC 2.7.1.40). Catalysed by pyruvate kinase: ACP92_03350.

[Pentose phosphate pathway, non-oxidative phase, fructose-6P => ribose-5P (module M00007, complete in this genome)]
1) D-Fructose 6-phosphate + D-Glyceraldehyde 3-phosphate <=> D-Erythrose 4-phosphate + D-Xylulose 5-phosphate (R01067, EC 2.2.1.1). Catalysed by transketolase: ACP92_01500, ACP92_01505, ACP92_02510, ACP92_05540, ACP92_05545, ACP92_07105.
2) D-Erythrose 4-phosphate + D-Fructose 6-phosphate <=> Sedoheptulose 7-phosphate + D-Glyceraldehyde 3-phosphate. Sedoheptulose 7-phosphate + D-Glyceraldehyde 3-phosphate <=> D-Erythrose 4-phosphate + D-Fructose 6-phosphate (R08575, EC 2.2.1.2). Catalysed by transaldolase: ACP92_05495.
3) Sedoheptulose 7-phosphate + D-Glyceraldehyde 3-phosphate <=> D-Ribose 5-phosphate + D-Xylulose 5-phosphate (R01641, EC 2.2.1.1). Catalysed by transketolase: ACP92_01500, ACP92_01505, ACP92_02510, ACP92_05540, ACP92_05545, ACP92_07105.
4) D-Xylulose 5-phosphate <=> D-Ribulose 5-phosphate. D-Ribulose 5-phosphate <=> D-Xylulose 5-phosphate (R01529, EC 5.1.3.1). Catalysed by ribulose-phosphate 3-epimerase: ACP92_19405.
5) D-Ribulose 5-phosphate <=> D-Ribose 5-phosphate. D-Ribose 5-phosphate <=> D-Ribulose 5-phosphate (R01056, EC 5.3.1.6). Catalysed by ribose 5-phosphate isomerase A: ACP92_17315.

[Glyoxylate cycle (module M00012, complete in this genome)]
1) Acetyl-CoA + Oxaloacetate <=> Citrate. Reaction R00351 (ACP92_06375, gltA, ACP92_15655), as in step 1 of module M00009.
2) Citrate => cis-Aconitate. Reaction R01325 (acnA), as in step 2 of module M00009.
3) cis-Aconitate => Isocitrate. Reaction R01900 (acnA), as in step 2 of module M00009.
4) Isocitrate => Glyoxylate. Isocitrate <=> Succinate + Glyoxylate (R00479, EC 4.1.3.1). Catalysed by isocitrate/methylisocitrate lyase: ACP92_10555.
5) Acetyl-CoA + Glyoxylate <=> (S)-Malate. (S)-Malate + CoA <=> Acetyl-CoA + H2O + Glyoxylate (R00472, EC 2.3.3.9). Catalysed by malate synthase: ACP92_15195.
6) (S)-Malate <=> Oxaloacetate. Reaction R00342 (ACP92_14920), as in step 10 of module M00009.

[Entner-Doudoroff pathway, glucose-6P => glyceraldehyde-3P + pyruvate (module M00008, complete in this genome)]
1) beta-D-Glucose 6-phosphate => D-Glucono-1,5-lactone 6-phosphate. beta-D-Glucose 6-phosphate + NADP+ <=> D-Glucono-1,5-lactone 6-phosphate + NADPH + H+ (R02736, EC 1.1.1.363, 1.1.1.49). Catalysed by glucose-6-phosphate 1-dehydrogenase: ACP92_05505.
2) D-Glucono-1,5-lactone 6-phosphate => 6-Phospho-D-gluconate. D-Glucono-1,5-lactone 6-phosphate + H2O <=> 6-Phospho-D-gluconate (R02035, EC 3.1.1.31). Catalysed by 6-phosphogluconolactonase: ACP92_15795.
3) 6-Phospho-D-gluconate => 2-Dehydro-3-deoxy-6-phospho-D-gluconate. 6-Phospho-D-gluconate <=> 2-Dehydro-3-deoxy-6-phospho-D-gluconate + H2O (R02036, EC 4.2.1.12). Catalysed by phosphogluconate dehydratase: ACP92_05515.
4) 2-Dehydro-3-deoxy-6-phospho-D-gluconate <=> D-Glyceraldehyde 3-phosphate + Pyruvate (R05605, EC 4.1.2.14). Catalysed by 2-dehydro-3-deoxyphosphogluconate aldolase / (4S)-4-hydroxy-2-oxoglutarate aldolase: ACP92_05520.

[Serine biosynthesis, glycerate-3P => serine (module M00020, complete in this genome)]
1) 3-Phospho-D-glycerate => 3-Phosphonooxypyruvate. 3-Phospho-D-glycerate + NAD+ <=> 3-Phosphonooxypyruvate + NADH + H+ (R01513, EC 1.1.1.95). Catalysed by D-3-phosphoglycerate dehydrogenase / 2-oxoglutarate reductase: ACP92_21535, ACP92_22235.
2) 3-Phosphonooxypyruvate => O-Phospho-L-serine. O-Phospho-L-serine + 2-Oxoglutarate <=> 3-Phosphonooxypyruvate + L-Glutamate (R04173, EC 2.6.1.52). Catalysed by phosphoserine aminotransferase: ACP92_18415.
3) O-Phospho-L-serine => L-Serine. O-Phospho-L-serine + H2O <=> L-Serine + Orthophosphate (R00582, EC 3.1.3.3). Catalysed by phosphoserine phosphatase: ACP92_15170.

[Phosphate acetyltransferase-acetate kinase pathway, acetyl-CoA => acetate (module M00579, complete in this genome)]
1) Acetyl-CoA <=> Acetyl phosphate. Acetyl-CoA + Orthophosphate <=> CoA + Acetyl phosphate (R00230, EC 2.3.1.8). Catalysed by phosphate acetyltransferase: ACP92_01300, ACP92_12025.
2) Acetyl phosphate <=> Acetate. ATP + Acetate <=> ADP + Acetyl phosphate (R00315, EC 2.7.2.1). Catalysed by acetate kinase: ACP92_01305.

[Reductive pentose phosphate cycle (Calvin cycle) (module M00165, partly present)]
1) CO2 + D-Ribulose 1,5-bisphosphate => 3-Phospho-D-glycerate. Reaction R00024. No gene is listed for this step.
2) 3-Phospho-D-glycerate <=> 3-Phospho-D-glyceroyl phosphate. Reaction R01512 (ACP92_03345), as in step 3 of module M00002.
3) 3-Phospho-D-glyceroyl phosphate <=> D-Glyceraldehyde 3-phosphate. Reaction R01061 (gapA), as in step 2 of module M00002.
4) D-Glyceraldehyde 3-phosphate <=> Glycerone phosphate. Reaction R01015 (ACP92_08795), as in step 1 of module M00002.
5) D-Glyceraldehyde 3-phosphate + Glycerone phosphate <=> D-Fructose 1,6-bisphosphate. D-Fructose 1,6-bisphosphate <=> Glycerone phosphate + D-Glyceraldehyde 3-phosphate (R01068, EC 4.1.2.13). Catalysed by fructose-bisphosphate aldolase, class II: ACP92_03355.
6) D-Fructose 1,6-bisphosphate => D-Fructose 6-phosphate. D-Fructose 1,6-bisphosphate + H2O <=> D-Fructose 6-phosphate + Orthophosphate (R00762, EC 3.1.3.11). Catalysed by fructose-1,6-bisphosphatase I: ACP92_17695.
7) D-Fructose 6-phosphate + D-Glyceraldehyde 3-phosphate <=> D-Erythrose 4-phosphate + D-Xylulose 5-phosphate. Reaction R01067 (ACP92_01500, ACP92_01505, ACP92_02510, ACP92_05540, ACP92_05545, ACP92_07105), as in step 1 of module M00007.
8) D-Erythrose 4-phosphate + Glycerone phosphate => Sedoheptulose 1,7-bisphosphate. Sedoheptulose 1,7-bisphosphate <=> Glycerone phosphate + D-Erythrose 4-phosphate (R01829, EC 4.1.2.13). Catalysed by fructose-bisphosphate aldolase, class II: ACP92_03355.
9) From the product of step 7: D-Erythrose 4-phosphate + D-Fructose 6-phosphate <=> Sedoheptulose 7-phosphate + D-Glyceraldehyde 3-phosphate. Reaction R08575 (ACP92_05495), as in step 2 of module M00007.
10) From the product of step 8: Sedoheptulose 1,7-bisphosphate => Sedoheptulose 7-phosphate. Reaction R01845. No gene is listed for this step.
11) Sedoheptulose 7-phosphate + D-Glyceraldehyde 3-phosphate <=> D-Ribose 5-phosphate + D-Xylulose 5-phosphate. Reaction R01641 (ACP92_01500, ACP92_01505, ACP92_02510, ACP92_05540, ACP92_05545, ACP92_07105), as in step 3 of module M00007.
12) D-Ribose 5-phosphate <=> D-Ribulose 5-phosphate. Reaction R01056 (ACP92_17315), as in step 5 of module M00007.
13) From the product of step 11: D-Xylulose 5-phosphate <=> D-Ribulose 5-phosphate. Reaction R01529 (ACP92_19405), as in step 4 of module M00007.
14) D-Ribulose 5-phosphate => D-Ribulose 1,5-bisphosphate. Reaction R01523. No gene is listed for this step.

[Pentose phosphate pathway (Pentose phosphate cycle) (module M00004, partly present)]
1) beta-D-Glucose 6-phosphate => D-Glucono-1,5-lactone 6-phosphate. Reaction R02736 (ACP92_05505), as in step 1 of module M00008. Alternatively: beta-D-Glucose 6-phosphate + NAD+ <=> D-Glucono-1,5-lactone 6-phosphate + NADH + H+ (R10907, EC 1.1.1.363). Catalysed by glucose-6-phosphate 1-dehydrogenase: ACP92_05505.
2) D-Glucono-1,5-lactone 6-phosphate => 6-Phospho-D-gluconate. Reaction R02035 (ACP92_15795), as in step 2 of module M00008.
3) 6-Phospho-D-gluconate => D-Ribulose 5-phosphate. Reaction R01528 or R10221. No gene is listed for this step.
4) D-Ribulose 5-phosphate <=> D-Xylulose 5-phosphate. Reaction R01529 (ACP92_19405), as in step 4 of module M00007.
5) From the product of step 3: D-Ribulose 5-phosphate <=> D-Ribose 5-phosphate. Reaction R01056 (ACP92_17315), as in step 5 of module M00007.
6) D-Ribose 5-phosphate + D-Xylulose 5-phosphate <=> Sedoheptulose 7-phosphate + D-Glyceraldehyde 3-phosphate. Reaction R01641 (ACP92_01500, ACP92_01505, ACP92_02510, ACP92_05540, ACP92_05545, ACP92_07105), as in step 3 of module M00007.
7) Sedoheptulose 7-phosphate + D-Glyceraldehyde 3-phosphate <=> D-Erythrose 4-phosphate + D-Fructose 6-phosphate. Reaction R08575 (ACP92_05495), as in step 2 of module M00007.
8) D-Erythrose 4-phosphate + D-Xylulose 5-phosphate <=> D-Fructose 6-phosphate + D-Glyceraldehyde 3-phosphate. Reaction R01067 (ACP92_01500, ACP92_01505, ACP92_02510, ACP92_05540, ACP92_05545, ACP92_07105), as in step 1 of module M00007.
9) D-Fructose 6-phosphate <=> alpha-D-Glucose 6-phosphate. alpha-D-Glucose 6-phosphate <=> D-Fructose 6-phosphate (R13199, EC 5.3.1.9). Catalysed by glucose-6-phosphate isomerase: ACP92_05510, pgi (ACP92_12480).
10) alpha-D-Glucose 6-phosphate <=> beta-D-Glucose 6-phosphate (R02739, EC 5.3.1.9). Catalysed by glucose-6-phosphate isomerase: ACP92_05510, pgi.

[C4-dicarboxylic acid cycle, NADP - malic enzyme type (module M00172, partly present)]
1) Phosphoenolpyruvate => Oxaloacetate. Orthophosphate + Oxaloacetate <=> H2O + Phosphoenolpyruvate + CO2 (R00345, EC 4.1.1.31). Catalysed by phosphoenolpyruvate carboxylase: ACP92_14660.
2) Oxaloacetate <=> (S)-Malate. Reaction R00343. No gene is listed for this step.
3) (S)-Malate <=> Pyruvate + CO2. (S)-Malate + NADP+ <=> Pyruvate + CO2 + NADPH + H+ (R00216, EC 1.1.1.40). Catalysed by malate dehydrogenase (oxaloacetate-decarboxylating)(NADP+): ACP92_05740, ACP92_16825.
4) Pyruvate => Phosphoenolpyruvate. Reaction R00206. No gene is listed for this step.

[Further reactions]
* Acetyl-CoA => Malonyl-CoA. ATP + Acetyl-CoA + HCO3- <=> ADP + Orthophosphate + Malonyl-CoA (R00742, EC 6.4.1.2). Catalysed by acetyl-CoA carboxylase, biotin carboxylase subunit: ACP92_01925, ACP92_20530; acetyl-CoA carboxylase carboxyl transferase subunit alpha: ACP92_09325; acetyl-CoA carboxylase carboxyl transferase subunit beta: ACP92_16465; acetyl-CoA carboxylase biotin carboxyl carrier protein: ACP92_01930, ACP92_20525.
* 3-Methylfumaryl-CoA => (3S)-Citramalyl-CoA. 3-Methylfumaryl-CoA + H2O <=> (3S)-Citramalyl-CoA (R09282, EC 4.2.1.153). Catalysed by 3-methylfumaryl-CoA hydratase: ACP92_14045.
* (S)-3-Hydroxybutanoyl-CoA <=> Acetoacetyl-CoA. (S)-3-Hydroxybutanoyl-CoA + NAD+ <=> Acetoacetyl-CoA + NADH + H+ (R01975, EC 1.1.1.35). Catalysed by 3-hydroxyacyl-CoA dehydrogenase: ACP92_01260.
* Acetoacetyl-CoA <=> Acetyl-CoA. 2 Acetyl-CoA <=> CoA + Acetoacetyl-CoA (R00238, EC 2.3.1.9). Catalysed by acetyl-CoA C-acetyltransferase: ACP92_01180, ACP92_04635, ACP92_19050, ACP92_20010.
* Pyruvate => Phosphoenolpyruvate. ATP + Pyruvate + H2O <=> AMP + Phosphoenolpyruvate + Orthophosphate (R00199, EC 2.7.9.2). Catalysed by pyruvate, water dikinase: ACP92_10955.
* Acetoacetyl-CoA <=> (R)-3-Hydroxybutanoyl-CoA. (R)-3-Hydroxybutanoyl-CoA + NADP+ <=> Acetoacetyl-CoA + NADPH + H+ (R01977, EC 1.1.1.36). Catalysed by acetoacetyl-CoA reductase: ACP92_15030.
* alpha-D-Glucose => alpha-D-Glucose 6-phosphate. ATP + alpha-D-Glucose <=> ADP + alpha-D-Glucose 6-phosphate (R01786, EC 2.7.1.2). Catalysed by glucokinase: ACP92_17850.
* Glycine => L-Serine. 5,10-Methylenetetrahydrofolate + Glycine + H2O <=> Tetrahydrofolate + L-Serine (R00945, EC 2.1.2.1). Catalysed by glycine hydroxymethyltransferase: glyA (ACP92_06135).
* Glycine => Ammonia. Glycine + Tetrahydrofolate + NAD+ <=> 5,10-Methylenetetrahydrofolate + Ammonia + CO2 + NADH + H+ (R01221, EC 1.4.1.27). Catalysed by dihydrolipoyl dehydrogenase: ACP92_07305, ACP92_14870; glycine cleavage system H protein: ACP92_07905.
* Acetate => Acetyl-CoA. ATP + Acetate + CoA <=> AMP + Diphosphate + Acetyl-CoA (R00235, EC 6.2.1.1). Catalysed by acetyl-CoA synthetase: ACP92_00095, ACP92_04625, ACP92_07760.
* 10-Formyltetrahydrofolate => 5,10-Methenyltetrahydrofolate. 5,10-Methenyltetrahydrofolate + H2O <=> 10-Formyltetrahydrofolate + H+ (R01655, EC 3.5.4.9). Catalysed by methylenetetrahydrofolate dehydrogenase (NADP+) / methenyltetrahydrofolate cyclohydrolase: ACP92_07285.
* 5,10-Methenyltetrahydrofolate => 5,10-Methylenetetrahydrofolate. 5,10-Methylenetetrahydrofolate + NADP+ <=> 5,10-Methenyltetrahydrofolate + NADPH (R01220, EC 1.5.1.5). Catalysed by methylenetetrahydrofolate dehydrogenase (NADP+) / methenyltetrahydrofolate cyclohydrolase: ACP92_07285.
* 5,10-Methylenetetrahydrofolate => 5-Methyltetrahydrofolate. 5-Methyltetrahydrofolate + NAD+ <=> 5,10-Methylenetetrahydrofolate + NADH + H+ (R07168, EC 1.5.1.54). Catalysed by methylenetetrahydrofolate reductase (NADH): ACP92_21405.
* Propanoyl-CoA => Propenoyl-CoA. Electron-transferring flavoprotein + Propanoyl-CoA <=> Reduced electron-transferring flavoprotein + Propenoyl-CoA (R04432, EC 1.3.8.1). Catalysed by butyryl-CoA dehydrogenase: ACP92_04640.
* 3-Oxopropanoate => Acetyl-CoA. 3-Oxopropanoate + CoA + NAD+ <=> Acetyl-CoA + CO2 + NADH + H+ (R00705, EC 1.2.1.18, 1.2.1.27). Catalysed by malonate-semialdehyde dehydrogenase (acetylating) / methylmalonate-semialdehyde dehydrogenase: ACP92_15390, ACP92_23225, ACP92_23985.
* 3-Oxopropanoate => Acetyl-CoA. 3-Oxopropanoate + CoA + NADP+ <=> Acetyl-CoA + CO2 + NADPH + H+ (R00706, EC 1.2.1.18). Catalysed by malonate-semialdehyde dehydrogenase (acetylating) / methylmalonate-semialdehyde dehydrogenase: ACP92_15390, ACP92_23225, ACP92_23985.
* 2-Dehydro-3-deoxy-D-gluconate => 2-Dehydro-3-deoxy-6-phospho-D-gluconate. ATP + 2-Dehydro-3-deoxy-D-gluconate <=> ADP + 2-Dehydro-3-deoxy-6-phospho-D-gluconate (R01541, EC 2.7.1.45). Catalysed by 2-dehydro-3-deoxygluconokinase: ACP92_07535, ACP92_08705.
* Dihydrolipoylprotein => Lipoylprotein. Dihydrolipoylprotein + NAD+ <=> Lipoylprotein + NADH + H+ (R03815, EC 1.8.1.4). Catalysed by dihydrolipoyl dehydrogenase: ACP92_07305, ACP92_14870.
* L-Serine => O-Acetyl-L-serine. L-Serine + Acetyl-CoA <=> O-Acetyl-L-serine + CoA (R00586, EC 2.3.1.30). Catalysed by serine O-acetyltransferase: ACP92_07925, ACP92_09285, ACP92_10030, ACP92_11680.
* D-Ribose 5-phosphate <=> 5-Phospho-alpha-D-ribose 1-diphosphate. ATP + D-Ribose 5-phosphate <=> AMP + 5-Phospho-alpha-D-ribose 1-diphosphate (R01049, EC 2.7.6.1). Catalysed by ribose-phosphate pyrophosphokinase: ACP92_19550.
* 2-Oxoglutarate <=> L-Glutamate. L-Glutamate + NADP+ + H2O <=> 2-Oxoglutarate + Ammonia + NADPH + H+ (R00248, EC 1.4.1.3). Catalysed by glutamate dehydrogenase (NAD(P)+): ACP92_19240.
* Pyruvate => Acetyl-CoA. Pyruvate + CoA + NAD+ <=> Acetyl-CoA + CO2 + NADH + H+ (R00209, EC 1.2.1.104). Catalysed by pyruvate dehydrogenase E1 component: aceE (ACP92_07295), ACP92_19860; dihydrolipoyl dehydrogenase: ACP92_07305, ACP92_14870; pyruvate dehydrogenase E2 component (dihydrolipoyllysine-residue acetyltransferase): ACP92_07300.
* Succinate semialdehyde <=> 4-Hydroxybutanoic acid. 4-Hydroxybutanoic acid + NAD+ <=> Succinate semialdehyde + NADH + H+ (R01644, EC 1.1.1.61). Catalysed by 4-hydroxybutyrate dehydrogenase: ACP92_00725.
* Butanoyl-CoA => Crotonoyl-CoA. Butanoyl-CoA + FAD <=> FADH2 + Crotonoyl-CoA (R01175, EC 1.3.8.1). Catalysed by butyryl-CoA dehydrogenase: ACP92_04640.
* (S)-3-Hydroxybutanoyl-CoA <=> Acetoacetyl-CoA. (S)-3-Hydroxybutanoyl-CoA + NADP+ <=> Acetoacetyl-CoA + NADPH + H+ (R01976, EC 1.1.1.157). Catalysed by 3-hydroxybutyryl-CoA dehydrogenase: ACP92_20625.
* 2-Oxoglutarate => Succinyl-CoA. 2-Oxoglutarate + CoA + NAD+ <=> Succinyl-CoA + CO2 + NADH + H+ (R08549, EC 1.2.1.105). Catalysed by 2-oxoglutarate dehydrogenase E1 component: sucA; dihydrolipoyl dehydrogenase: ACP92_07305, ACP92_14870; 2-oxoglutarate dehydrogenase E2 component (dihydrolipoamide succinyltransferase): ACP92_14875.
* alpha-D-Glucose 6-phosphate <=> beta-D-Fructose 6-phosphate (R02740, EC 5.3.1.9). Catalysed by glucose-6-phosphate isomerase: ACP92_05510, pgi.
* L-Serine => Ammonia + Pyruvate. L-Serine <=> Pyruvate + Ammonia (R00220, EC 4.3.1.19). Catalysed by threonine dehydratase: ACP92_00265, ACP92_09020, ACP92_19490.
* Formate => CO2. Formate + NAD+ <=> H+ + CO2 + NADH (R00519, EC 1.17.1.9). Catalysed by formate dehydrogenase major subunit: ACP92_07420; formate dehydrogenase iron-sulfur subunit: ACP92_07415; formate dehydrogenase subunit delta: ACP92_07430; formate dehydrogenase subunit gamma: ACP92_07410.
* D-Gluconic acid => 6-Phospho-D-gluconate. ATP + D-Gluconic acid <=> ADP + 6-Phospho-D-gluconate (R01737, EC 2.7.1.12). Catalysed by gluconokinase: ACP92_05470.
* Formaldehyde => Formate. S-Formylglutathione + H2O <=> Formate + Glutathione (R00527, EC 3.1.2.12). Catalysed by S-formylglutathione hydrolase: ACP92_13595.
* Formaldehyde => Formate. S-(Hydroxymethyl)glutathione + NAD+ <=> S-Formylglutathione + NADH + H+ (R06983, EC 1.1.1.284). Catalysed by S-(hydroxymethyl)glutathione dehydrogenase / alcohol dehydrogenase: ACP92_13600.
* Formamide => Formate + Ammonia. Formamide + H2O <=> Formate + Ammonia (R00524, EC 3.5.1.49). Catalysed by formamidase: ACP92_13155.
* D-Glucono-1,5-lactone => D-Gluconic acid. D-Glucono-1,5-lactone + H2O <=> D-Gluconic acid (R01519, EC 3.1.1.17). Catalysed by gluconolactonase: ACP92_20070, ACP92_22245.

[Modules complete in this genome]
* Serine biosynthesis, glycerate-3P => serine (M00020)
* Citrate cycle, first carbon oxidation, oxaloacetate => 2-oxoglutarate (M00010)
* Citrate cycle, second carbon oxidation, 2-oxoglutarate => oxaloacetate (M00011)
* Glyoxylate cycle (M00012)
* Glycolysis, core module involving three-carbon compounds (M00002)
* PRPP biosynthesis, ribose-5P => PRPP (M00005)
* Pentose phosphate pathway, non-oxidative phase, fructose-6P => ribose-5P (M00007)
* Entner-Doudoroff pathway, glucose-6P => glyceraldehyde-3P + pyruvate (M00008)
* Citrate cycle (TCA cycle, Krebs cycle) (M00009)
* Phosphate acetyltransferase-acetate kinase pathway, acetyl-CoA => acetate (M00579)
* CAM (Crassulacean acid metabolism), dark (M00168)
* Pyruvate oxidation, pyruvate => acetyl-CoA (M00307)
* Methylcitrate cycle (M00982)
